Reactions with no subsystem in an organism or community that the file does not name (part 1 of 3)
Subsystem of S83_minglc_871_04-11-2021 (andreas-wagner-uzh/community-assembly-2022), a genome-scale metabolic model of an organism or community that the file does not name. It holds 724 reactions.

- H2O + dGMP → Phosphate + Deoxyguanosine in the periplasm. ijo1366_ECOLI_1233_NTD8pp, no gene assigned.
- O2 + 4 Fe2+ + 4 H+ → 2 H2O + 4 fe3 in the periplasm. ijo1366_ECOLI_1177_FEROpp, no gene assigned.
- H2O + O2 + peamn → h2o2 + pacald + nh4 in the periplasm. ijo1366_ECOLI_1274_PEAMNOpp, no gene assigned.
- H2O + gln-L → glu-L + nh4 in the periplasm. ijo1366_ECOLI_1251_GLUNpp, no gene assigned.
- H2O + dcmp → Phosphate + dcyt in the periplasm. ijo1366_ECOLI_1232_NTD3pp, no gene assigned.
- H2O + pe180 → 2agpe180 + H+ + ocdca in the periplasm. ijo1366_ECOLI_1308_PLIPA1E180pp, no gene assigned.
- H2O + glyc2p → Phosphate + glyc in the periplasm. ijo1366_ECOLI_1252_G2PPpp, no gene assigned.
- 2 pg140 ⇌ glyc + clpn140 in the periplasm. ijo1366_ECOLI_1169_CLPNS140pp, no gene assigned.
- 2 pg141 ⇌ glyc + clpn141 in the periplasm. ijo1366_ECOLI_1170_CLPNS141pp, no gene assigned.
- 2 pg180 ⇌ glyc + clpn180 in the periplasm. ijo1366_ECOLI_1173_CLPNS180pp, no gene assigned.
- 2 pg120 ⇌ glyc + clpn120 in the periplasm. ijo1366_ECOLI_1168_CLPNS120pp, no gene assigned.
- 2 pg181 ⇌ glyc + clpn181 in the periplasm. ijo1366_ECOLI_1174_CLPNS181pp, no gene assigned.
- 2 pg161 ⇌ glyc + clpn161 in the periplasm. ijo1366_ECOLI_1172_CLPNS161pp, no gene assigned.
- 2 pg160 ⇌ glyc + clpn160 in the periplasm. ijo1366_ECOLI_1171_CLPNS160pp, no gene assigned.
- H2O + clpn160 → H+ + pa160 + pg160 in the periplasm. ijo1366_ECOLI_1222_CLPNH160pp, no gene assigned.
- H2O + pa160 → 12dgr160 + Phosphate in the periplasm. ijo1366_ECOLI_1285_PAPA160pp, no gene assigned.
- H2O + pa160 → 1hdecg3p + H+ + hdca in the periplasm. ijo1366_ECOLI_1286_PLIPA2A160pp, no gene assigned.
- 1hdecg3p + H2O → H+ + glyc3p + hdca in the periplasm. ijo1366_ECOLI_1196_LPLIPAL1A160pp, no gene assigned.
- H2O + pa160 → 2hdecg3p + hdca in the periplasm. ijo1366_ECOLI_1287_PLIPA1A160pp, no gene assigned.
- H2O + pg160 → 1agpg160 + H+ + hdca in the periplasm. ijo1366_ECOLI_1317_PLIPA2G160pp, no gene assigned.
- 1agpg160 + H2O → H+ + hdca + g3pg in the periplasm. ijo1366_ECOLI_1190_LPLIPAL1G160pp, no gene assigned.
- H2O + g3pg → H+ + glyc3p + glyc in the periplasm. ijo1366_ECOLI_1245_GPDDA4pp, no gene assigned.
- H2O + pg160 → 2agpg160 + H+ + hdca in the periplasm. ijo1366_ECOLI_1318_PLIPA1G160pp, no gene assigned.
- 0.000223 2-Demethylmenaquinol 8 [cytosol] + 2.5e-05 [2Fe-2S] iron-sulfur cluster [cytosol] + 0.000248 [4Fe-4S] iron-sulfur cluster [cytosol] + 48.7529 H2O [cytosol] + 54.12 ATP [cytosol] + 0.001787 NAD [cytosol] + 4.5e-05 NADH [cytosol] + 0.000335 NADPH [cytosol] + 0.000112 NADP [cytosol] + 0.000168 CoA [cytosol] + 0.000223 FAD [cytosol] + 0.000223 Pyridoxal phosphate [cytosol] + 0.000223 S-Adenosyl-L-methionine [cytosol] + 0.006388 Fe2+ [cytosol] + 0.000279 Acetyl-CoA [cytosol] + 0.255712 L-Glutamate [cytosol] + 0.000223 Heme [cytosol] + 0.000658 Manganese [cytosol] + 0.595297 Glycine [cytosol] + 0.000324 Zn2+ [cytosol] + 0.499149 L-Alanine [cytosol] + 0.209121 GTP [cytosol] + 0.333448 L-Lysine [cytosol] + 0.234232 L-Aspartate [cytosol] + 0.000223 GSH [cytosol] + 0.004126 Sulfate [cytosol] + 0.28742 L-Arginine [cytosol] + 0.129799 CTP [cytosol] + 0.255712 L-Glutamine [cytosol] + 0.209684 L-Serine [cytosol] + 0.000223 TPP [cytosol] + 0.149336 L-Methionine [cytosol] + 0.140101 UTP [cytosol] + 0.004952 Ca2+ [cytosol] + 0.055234 L-Tryptophan [cytosol] + 0.180021 L-Phenylalanine [cytosol] + 0.133993 L-Tyrosine [cytosol] + 3.1e-05 Malonyl-CoA [cytosol] + 9.8e-05 Succinyl-CoA [cytosol] + 0.088988 L-Cysteine [cytosol] + 0.000223 Tetrahydrofolate [cytosol] + 2e-06 btn [cytosol] + 0.437778 L-Leucine [cytosol] + 0.024805 dATP [cytosol] + 0.03327 Putrescine [cytosol] + 0.092056 L-Histidine [cytosol] + 0.000223 5-10-Methylenetetrahydrofolate [cytosol] + 0.214798 L-Proline [cytosol] + 0.234232 L-Asparagine [cytosol] + 2.4e-05 Co2+ [cytosol] + 0.154187 glycogen [cytosol] + 0.411184 L-Valine [cytosol] + 0.246506 L-Threonine [cytosol] + 0.000223 adocbl [cytosol] + 0.000223 10-Formyltetrahydrofolate [cytosol] + 0.18569 K+ [cytosol] + 0.000223 chor [cytosol] + 0.000223 Riboflavin [cytosol] + 0.025612 dGTP [cytosol] + 0.000307 ni2 [cytosol] + 0.008253 Mg [cytosol] + 0.006744 Spermidine [cytosol] + 0.000223 QH2 [cytosol] + 0.282306 L-Isoleucine [cytosol] + 0.000223 5mthf [cytosol] + 0.025612 dCTP [cytosol] + 0.024805 TTP [cytosol] + 0.004952 cl [cytosol] + 0.000223 Siroheme [cytosol] + 0.012379 NH3 [cytosol] + 5.5e-05 udcpdp [cytosol] + 0.000223 Menaquinol [cytosol] + 7e-06 Molybdate [cytosol] + 0.000116 Bis-molybdopterin guanine dinucleotide [cytosol] + 0.002944 clpn160 [periplasm] + 0.00229 clpn161 [periplasm] + 0.00118 clpn181 [periplasm] + 0.008151 colipa [extracellular space] + 0.000674 cu2 [cytosol] + 0.000223 Enterochelin [cytosol] + 0.007428 fe3 [cytosol] + 0.000223 Heme O C49H56FeN4O5 [cytosol] + 3e-06 Lipoate (protein bound) [cytosol] + 7e-06 Molybdopterin cytosine dinucleotide [cytosol] + 7e-06 Molybdopterin guanine dinucleotide [cytosol] + 0.001345 murein3p3p [periplasm] + 0.000605 murein3px4p [periplasm] + 0.005381 murein4p4p [periplasm] + 0.005448 murein4px4p [periplasm] + 0.000673 murein4px4px4p [periplasm] + 0.012366 Phosphatidylethanolamine (dihexadecanoyl, n-C16:0) [cytosol] + 0.031798 pe160 [periplasm] + 0.009618 Phosphatidylethanolamine (dihexadec-9enoyl, n-C16:1) [cytosol] + 0.024732 pe161 [periplasm] + 0.004957 Phosphatidylethanolamine (dioctadec-11-enoyl, n-C18:1) [cytosol] + 0.012747 pe181 [periplasm] + 0.005707 Phosphatidylglycerol (dihexadecanoyl, n-C16:0) [cytosol] + 0.004892 pg160 [periplasm] + 0.004439 Phosphatidylglycerol (dihexadec-9-enoyl, n-C16:1) [cytosol] + 0.003805 pg161 [periplasm] + 0.002288 Phosphatidylglycerol (dioctadec-11-enoyl, n-C18:1) [cytosol] + 0.001961 pg181 [periplasm] → 53.95 ADP [cytosol] + 53.9459 Phosphate [cytosol] + 0.749831 PPi [cytosol] + 53.95 H+ [cytosol]. E. coli biomass objective function (iJO1366) - WT - with 53.95 GAM estimate, no gene assigned.
- H2O + clpn161 → H+ + pa161 + pg161 in the periplasm. ijo1366_ECOLI_1223_CLPNH161pp, no gene assigned.
- H2O + pa161 → 12dgr161 + Phosphate in the periplasm. ijo1366_ECOLI_1288_PAPA161pp, no gene assigned.
- H2O + pa161 → 2hdec9eg3p + hdcea in the periplasm. ijo1366_ECOLI_1290_PLIPA1A161pp, no gene assigned.
- H2O + pa161 → 1hdec9eg3p + H+ + hdcea in the periplasm. ijo1366_ECOLI_1289_PLIPA2A161pp, no gene assigned.
- 1hdec9eg3p + H2O → H+ + glyc3p + hdcea in the periplasm. ijo1366_ECOLI_1195_LPLIPAL1A161pp, no gene assigned.
- H2O + pg161 → 2agpg161 + H+ + hdcea in the periplasm. ijo1366_ECOLI_1320_PLIPA1G161pp, no gene assigned.
- H2O + pg161 → 1agpg161 + H+ + hdcea in the periplasm. ijo1366_ECOLI_1319_PLIPA2G161pp, no gene assigned.
- 1agpg161 + H2O → H+ + g3pg + hdcea in the periplasm. ijo1366_ECOLI_1191_LPLIPAL1G161pp, no gene assigned.
- H2O + clpn181 → H+ + pa181 + pg181 in the periplasm. ijo1366_ECOLI_1225_CLPNH181pp, no gene assigned.
- H2O + pa181 → 12dgr181 + Phosphate in the periplasm. ijo1366_ECOLI_1294_PAPA181pp, no gene assigned.
- H2O + pa181 → 1odec11eg3p + H+ + ocdcea in the periplasm. ijo1366_ECOLI_1295_PLIPA2A181pp, no gene assigned.
- 1odec11eg3p + H2O → H+ + glyc3p + ocdcea in the periplasm. ijo1366_ECOLI_1197_LPLIPAL1A181pp, no gene assigned.
- H2O + pa181 → 2odec11eg3p + ocdcea in the periplasm. ijo1366_ECOLI_1296_PLIPA1A181pp, no gene assigned.
- H2O + pg181 → 2agpg181 + H+ + ocdcea in the periplasm. ijo1366_ECOLI_1324_PLIPA1G181pp, no gene assigned.
- H2O + pg181 → 1agpg181 + H+ + ocdcea in the periplasm. ijo1366_ECOLI_1323_PLIPA2G181pp, no gene assigned.
- 1agpg181 + H2O → H+ + g3pg + ocdcea in the periplasm. ijo1366_ECOLI_1193_LPLIPAL1G181pp, no gene assigned.
- H2O + clpn120 → H+ + pa120 + pg120 in the periplasm. ijo1366_ECOLI_1219_CLPNH120pp, no gene assigned.
- H2O + pa120 → 1ddecg3p + H+ + ddca in the periplasm. ijo1366_ECOLI_1277_PLIPA2A120pp, no gene assigned.
- 1ddecg3p + H2O → H+ + glyc3p + ddca in the periplasm. ijo1366_ECOLI_1194_LPLIPAL1A120pp, no gene assigned.
- H2O + pa120 → 2ddecg3p + ddca in the periplasm. ijo1366_ECOLI_1278_PLIPA1A120pp, no gene assigned.
- H2O + pa120 → 12dgr120 + Phosphate in the periplasm. ijo1366_ECOLI_1276_PAPA120pp, no gene assigned.
- H2O + pg120 → 1agpg120 + H+ + ddca in the periplasm. ijo1366_ECOLI_1311_PLIPA2G120pp, no gene assigned.
- 1agpg120 + H2O → H+ + ddca + g3pg in the periplasm. ijo1366_ECOLI_1187_LPLIPAL1G120pp, no gene assigned.
- H2O + pg120 → 2agpg120 + H+ + ddca in the periplasm. ijo1366_ECOLI_1312_PLIPA1G120pp, no gene assigned.
- H2O + clpn180 → H+ + pa180 + pg180 in the periplasm. ijo1366_ECOLI_1224_CLPNH180pp, no gene assigned.
- H2O + pa180 → 1odecg3p + H+ + ocdca in the periplasm. ijo1366_ECOLI_1292_PLIPA2A180pp, no gene assigned.
- 1odecg3p + H2O → H+ + glyc3p + ocdca in the periplasm. ijo1366_ECOLI_1198_LPLIPAL1A180pp, no gene assigned.
- H2O + pa180 → 2odecg3p + ocdca in the periplasm. ijo1366_ECOLI_1293_PLIPA1A180pp, no gene assigned.
- H2O + pa180 → 12dgr180 + Phosphate in the periplasm. ijo1366_ECOLI_1291_PAPA180pp, no gene assigned.
- H2O + pg180 → 2agpg180 + H+ + ocdca in the periplasm. ijo1366_ECOLI_1322_PLIPA1G180pp, no gene assigned.
- H2O + pg180 → 1agpg180 + H+ + ocdca in the periplasm. ijo1366_ECOLI_1321_PLIPA2G180pp, no gene assigned.
- 1agpg180 + H2O → H+ + ocdca + g3pg in the periplasm. ijo1366_ECOLI_1192_LPLIPAL1G180pp, no gene assigned.
- H2O + clpn141 → H+ + pa141 + pg141 in the periplasm. ijo1366_ECOLI_1221_CLPNH141pp, no gene assigned.
- H2O + pa141 → 12dgr141 + Phosphate in the periplasm. ijo1366_ECOLI_1282_PAPA141pp, no gene assigned.
- H2O + pa141 → 1tdec7eg3p + H+ + ttdcea in the periplasm. ijo1366_ECOLI_1283_PLIPA2A141pp, no gene assigned.
- 1tdec7eg3p + H2O → H+ + glyc3p + ttdcea in the periplasm. ijo1366_ECOLI_1199_LPLIPAL1A141pp, no gene assigned.
- H2O + pa141 → 2tdec7eg3p + ttdcea in the periplasm. ijo1366_ECOLI_1284_PLIPA1A141pp, no gene assigned.
- H2O + pg141 → 2agpg141 + H+ + ttdcea in the periplasm. ijo1366_ECOLI_1316_PLIPA1G141pp, no gene assigned.
- H2O + pg141 → 1agpg141 + H+ + ttdcea in the periplasm. ijo1366_ECOLI_1315_PLIPA2G141pp, no gene assigned.
- 1agpg141 + H2O → H+ + g3pg + ttdcea in the periplasm. ijo1366_ECOLI_1189_LPLIPAL1G141pp, no gene assigned.
- H2O + clpn140 → H+ + pa140 + pg140 in the periplasm. ijo1366_ECOLI_1220_CLPNH140pp, no gene assigned.
- H2O + pa140 → 12dgr140 + Phosphate in the periplasm. ijo1366_ECOLI_1279_PAPA140pp, no gene assigned.
- H2O + pa140 → 2tdecg3p + ttdca in the periplasm. ijo1366_ECOLI_1281_PLIPA1A140pp, no gene assigned.
- H2O + pa140 → 1tdecg3p + H+ + ttdca in the periplasm. ijo1366_ECOLI_1280_PLIPA2A140pp, no gene assigned.
- 1tdecg3p + H2O → H+ + glyc3p + ttdca in the periplasm. ijo1366_ECOLI_1200_LPLIPAL1A140pp, no gene assigned.
- H2O + pg140 → 1agpg140 + H+ + ttdca in the periplasm. ijo1366_ECOLI_1313_PLIPA2G140pp, no gene assigned.
- 1agpg140 + H2O → H+ + g3pg + ttdca in the periplasm. ijo1366_ECOLI_1188_LPLIPAL1G140pp, no gene assigned.
- H2O + pg140 → 2agpg140 + H+ + ttdca in the periplasm. ijo1366_ECOLI_1314_PLIPA1G140pp, no gene assigned.
- H2O + O2 + tym → h2o2 + nh4 + 4hoxpacd in the periplasm. ijo1366_ECOLI_1275_TYROXDApp, no gene assigned.
- H2O + pe180 → 1agpe180 + H+ + ocdca in the periplasm. ijo1366_ECOLI_1307_PLIPA2E180pp, no gene assigned.
- 1agpe180 + H2O → H+ + Glycerophosphoethanolamine + ocdca in the periplasm. ijo1366_ECOLI_1185_LPLIPAL1E180pp, no gene assigned.
- H2O + Glycerophosphoethanolamine → H+ + glyc3p + etha in the periplasm. ijo1366_ECOLI_1244_GPDDA2pp, no gene assigned.
- arg-L + H+ → co2 + agm in the periplasm. ijo1366_ECOLI_1217_ARGDCpp, no gene assigned.
- H2O + pe140 → 1agpe140 + H+ + ttdca in the periplasm. ijo1366_ECOLI_1299_PLIPA2E140pp, no gene assigned.
- 1agpe140 + H2O → H+ + Glycerophosphoethanolamine + ttdca in the periplasm. ijo1366_ECOLI_1181_LPLIPAL1E140pp, no gene assigned.
- H2O + r5p → Phosphate + rib-D in the periplasm. ijo1366_ECOLI_1334_R5PPpp, no gene assigned.
- H2O + gtp → Phosphate + gdp + H+ in the periplasm. ijo1366_ECOLI_1255_NTP3pp, no gene assigned.
- h + hdca + lipa → h2o + halipa in the extracellular space. ijo1366_ECOLI_2083_LIPAHTex, no gene assigned.
- murein5p5p → ala-D + murein5px4p in the periplasm. ijo1366_ECOLI_1353_MCTP1App, no gene assigned.
- H2O [cytosol] + ATP [cytosol] + NAD [cytosol] + NADP [cytosol] + CoA [cytosol] + FAD [cytosol] + Pyridoxal phosphate [cytosol] + S-Adenosyl-L-methionine [cytosol] + Fe2+ [cytosol] + L-Glutamate [cytosol] + Heme [cytosol] + Manganese [cytosol] + Glycine [cytosol] + Zn2+ [cytosol] + L-Alanine [cytosol] + GTP [cytosol] + L-Lysine [cytosol] + L-Aspartate [cytosol] + Sulfate [cytosol] + L-Arginine [cytosol] + CTP [cytosol] + L-Glutamine [cytosol] + L-Serine [cytosol] + TPP [cytosol] + L-Methionine [cytosol] + UTP [cytosol] + Ca2+ [cytosol] + L-Tryptophan [cytosol] + L-Phenylalanine [cytosol] + L-Tyrosine [cytosol] + L-Cysteine [cytosol] + Tetrahydrofolate [cytosol] + C00115 [cytosol] + L-Leucine [cytosol] + dATP [cytosol] + L-Histidine [cytosol] + 5-10-Methylenetetrahydrofolate [cytosol] + L-Proline [cytosol] + L-Asparagine [cytosol] + Co2+ [cytosol] + L-Valine [cytosol] + L-Threonine [cytosol] + 10-Formyltetrahydrofolate [cytosol] + K+ [cytosol] + Riboflavin [cytosol] + dGTP [cytosol] + Mg [cytosol] + L-Isoleucine [cytosol] + dCTP [cytosol] + TTP [cytosol] + Siroheme [cytosol] + NH3 [cytosol] + C03543 [cytosol] + 2-Octaprenyl-6-hydroxyphenol [cytosol] + kdo2-lipid iva [extracellular space] + Molybdate [cytosol] + cu2 [cytosol] + fe3 [cytosol] + murein5px4p [periplasm] + Phosphatidylethanolamine (dihexadecanoyl, n-C16:0) [cytosol] + pe160 [periplasm] + Phosphatidylethanolamine (dihexadec-9enoyl, n-C16:1) [cytosol] + pe161 [periplasm] → ADP [cytosol] + Phosphate [cytosol] + PPi [cytosol] + H+ [cytosol]. ECOLI_1_Biomass, no gene assigned.
- H2O + murein5px4p → alaala + murein3px4p in the periplasm. ijo1366_ECOLI_1271_MLDCP1App, no gene assigned.
- H2O + murein3px4p → murein4p3p in the periplasm. ijo1366_ECOLI_1259_MDDEP2pp, no gene assigned.
- murein4p3p → anhgm3p + anhgm4p in the periplasm. ijo1366_ECOLI_1350_MLTGY2pp, no gene assigned.
- H2O + anhgm3p → LalaDgluMdap + anhgm in the periplasm. ijo1366_ECOLI_1214_AGM3PApp, no gene assigned.
- H2O + anhgm4p → LalaDgluMdapDala + anhgm in the periplasm. ijo1366_ECOLI_1216_AGM4PApp, no gene assigned.
- H2O + LalaDgluMdapDala → ala-D + LalaDgluMdap in the periplasm. ijo1366_ECOLI_1346_4PCPpp, no gene assigned.
- H2O + anhgm4p → ala-D + anhgm3p in the periplasm. ijo1366_ECOLI_1215_AGM4PCPpp, no gene assigned.
- H2O + murein4p3p → ala-D + murein3p3p in the periplasm. ijo1366_ECOLI_1260_MLDCP2Bpp, no gene assigned.
- murein3p3p → 2 anhgm3p in the periplasm. ijo1366_ECOLI_1349_MLTGY3pp, no gene assigned.
- H2O + murein5px4p → murein5p4p in the periplasm. ijo1366_ECOLI_1272_MDDEP3pp, no gene assigned.
- H2O + murein5p4p → ala-D + murein4p4p in the periplasm. ijo1366_ECOLI_1265_MDDCP4pp, no gene assigned.
- murein4p4p → 2 anhgm4p in the periplasm. ijo1366_ECOLI_1351_MLTGY1pp, no gene assigned.
- H2O + murein4p4p → ala-D + murein4p3p in the periplasm. ijo1366_ECOLI_1261_MLDCP1Bpp, no gene assigned.
- H2O + murein5px4p → ala-D + murein4px4p in the periplasm. ijo1366_ECOLI_1270_MDDCP1pp, no gene assigned.
- H2O + murein4px4p → murein4p4p in the periplasm. ijo1366_ECOLI_1262_MDDEP1pp, no gene assigned.
- 2.6e-05 [2Fe-2S] iron-sulfur cluster [cytosol] + 0.00026 [4Fe-4S] iron-sulfur cluster [cytosol] + 48.6015 H2O [cytosol] + 54.1248 ATP [cytosol] + 0.001831 NAD [cytosol] + 0.000447 NADP [cytosol] + 0.000576 CoA [cytosol] + 0.000223 FAD [cytosol] + 0.000223 Pyridoxal phosphate [cytosol] + 0.000223 S-Adenosyl-L-methionine [cytosol] + 0.006715 Fe2+ [cytosol] + 0.26316 L-Glutamate [cytosol] + 0.000223 Heme [cytosol] + 0.000691 Manganese [cytosol] + 0.612638 Glycine [cytosol] + 0.000341 Zn2+ [cytosol] + 0.513689 L-Alanine [cytosol] + 0.215096 GTP [cytosol] + 0.343161 L-Lysine [cytosol] + 0.241055 L-Aspartate [cytosol] + 0.004338 Sulfate [cytosol] + 0.295792 L-Arginine [cytosol] + 0.133508 CTP [cytosol] + 0.26316 L-Glutamine [cytosol] + 0.215792 L-Serine [cytosol] + 0.000223 TPP [cytosol] + 0.153686 L-Methionine [cytosol] + 0.144104 UTP [cytosol] + 0.005205 Ca2+ [cytosol] + 0.056843 L-Tryptophan [cytosol] + 0.185265 L-Phenylalanine [cytosol] + 0.137896 L-Tyrosine [cytosol] + 0.09158 L-Cysteine [cytosol] + 0.000223 Tetrahydrofolate [cytosol] + 2e-06 btn [cytosol] + 0.450531 L-Leucine [cytosol] + 0.026166 dATP [cytosol] + 0.094738 L-Histidine [cytosol] + 0.000223 5-10-Methylenetetrahydrofolate [cytosol] + 0.221055 L-Proline [cytosol] + 0.241055 L-Asparagine [cytosol] + 2.5e-05 Co2+ [cytosol] + 0.423162 L-Valine [cytosol] + 0.253687 L-Threonine [cytosol] + 0.000223 10-Formyltetrahydrofolate [cytosol] + 0.195193 K+ [cytosol] + 0.000223 Riboflavin [cytosol] + 0.027017 dGTP [cytosol] + 0.000323 ni2 [cytosol] + 0.008675 Mg [cytosol] + 0.290529 L-Isoleucine [cytosol] + 0.027017 dCTP [cytosol] + 0.026166 TTP [cytosol] + 0.005205 cl [cytosol] + 0.000223 Siroheme [cytosol] + 0.013013 NH3 [cytosol] + 5.5e-05 udcpdp [cytosol] + 0.000223 2-Octaprenyl-6-hydroxyphenol [cytosol] + 0.019456 kdo2-lipid iva [extracellular space] + 7e-06 Molybdate [cytosol] + 0.000122 Bis-molybdopterin guanine dinucleotide [cytosol] + 0.000709 cu2 [cytosol] + 0.007808 fe3 [cytosol] + 0.013894 murein5px4p [periplasm] + 0.017868 Phosphatidylethanolamine (dihexadecanoyl, n-C16:0) [cytosol] + 0.045946 pe160 [periplasm] + 0.054154 Phosphatidylethanolamine (dihexadec-9enoyl, n-C16:1) [cytosol] + 0.02106 pe161 [periplasm] → 53.95 ADP [cytosol] + 53.9457 Phosphate [cytosol] + 0.773903 PPi [cytosol] + 53.95 H+ [cytosol]. E. coli biomass objective function (iJO1366) - core - with 53.95 GAM estimate, no gene assigned.
- H2O + dump → Phosphate + duri in the periplasm. ijo1366_ECOLI_1239_NTD1pp, no gene assigned.
- 14glucan → malthx in the periplasm. ijo1366_ECOLI_1179_AAMYLpp, no gene assigned.
- H2O + pe120 → 2agpe120 + H+ + ddca in the periplasm. ijo1366_ECOLI_1298_PLIPA1E120pp, no gene assigned.
- fe3 + fe3hox-un → fe3hox in the extracellular space. ECOLI_2080_FE3HOXexs, no gene assigned.
- H2O + 23cgmp → H+ + 3gmp in the periplasm. ijo1366_ECOLI_1203_23PDE9pp, no gene assigned.
- H2O + 3gmp → Phosphate + gsn in the periplasm. ijo1366_ECOLI_1207_3NTD9pp, no gene assigned.
- H2O + tyrp → Phosphate + tyr-L in the periplasm. ijo1366_ECOLI_1337_TYRPpp, no gene assigned.
- H2O + g3pi → H+ + glyc3p + inost in the periplasm. ijo1366_ECOLI_1246_GPDDA5pp, no gene assigned.
- H2O + asn-L → asp-L + nh4 in the periplasm. ijo1366_ECOLI_1218_ASNNpp, no gene assigned.
- H2O + O2 + dopa → h2o2 + nh4 + 34dhpac in the periplasm. ijo1366_ECOLI_1235_42A12BOOXpp, no gene assigned.
- H2O + gmp → Phosphate + gsn in the periplasm. ijo1366_ECOLI_1253_NTD9pp, no gene assigned.
- H2O + 23ccmp → H+ + 3cmp in the periplasm. ijo1366_ECOLI_1202_23PDE4pp, no gene assigned.
- H2O + 3cmp → Phosphate + cytd in the periplasm. ijo1366_ECOLI_1206_3NTD4pp, no gene assigned.
- H2O + amp → Phosphate + adn in the periplasm. ijo1366_ECOLI_1213_NTD7pp, no gene assigned.
- cpgn-un + fe3 → cpgn in the extracellular space. ijo1366_ECOLI_2078_CPGNexs, no gene assigned.
- H2O + pe160 → 1agpe160 + H+ + hdca in the periplasm. ijo1366_ECOLI_1303_PLIPA2E160pp, no gene assigned.
- 1agpe160 + H2O → H+ + hdca + Glycerophosphoethanolamine in the periplasm. ijo1366_ECOLI_1183_LPLIPAL1E160pp, no gene assigned.
- H2O + udpacgal → 2 H+ + ump + acgal1p in the periplasm. ijo1366_ECOLI_1340_UACGALPpp, no gene assigned.
- H2O + ump → Phosphate + uri in the periplasm. ijo1366_ECOLI_1344_NTD2pp, no gene assigned.
- H2O + acgal1p → Phosphate + acgal in the periplasm. ijo1366_ECOLI_1209_ACGAL1PPpp, no gene assigned.
- H2O + murein5p5p → alaala + murein5p3p in the periplasm. ijo1366_ECOLI_1267_MLDCP2App, no gene assigned.
- H2O + murein5p3p → ala-D + murein4p3p in the periplasm. ijo1366_ECOLI_1264_MDDCP5pp, no gene assigned.
- lipa + pe181 → 12dgr181 + enlipa in the periplasm. ijo1366_ECOLI_1348_PETNT181pp, no gene assigned.
- H2O + 23cump → H+ + 3ump in the periplasm. ijo1366_ECOLI_1204_23PDE2pp, no gene assigned.
- H2O + 3ump → Phosphate + uri in the periplasm. ijo1366_ECOLI_1208_3NTD2pp, no gene assigned.
- H2O + gthrd → glu-L + cgly in the periplasm. ijo1366_ECOLI_1254_GTHRDHpp, no gene assigned.
- O2 + 4 H+ + 4 cu → 2 H2O + 4 cu2 in the periplasm. ijo1366_ECOLI_1176_CU1Opp, no gene assigned.
- H2O + murein5p5p → ala-D + murein5p4p in the periplasm. ijo1366_ECOLI_1266_MDDCP3pp, no gene assigned.
- H2O + thrp → Phosphate + thr-L in the periplasm. ijo1366_ECOLI_1335_PTHRpp, no gene assigned.
- H2O + dimp → Phosphate + din in the periplasm. ijo1366_ECOLI_1234_NTD12pp, no gene assigned.
- H2O + g3ps → ser-L + H+ + glyc3p in the periplasm. ijo1366_ECOLI_1247_GPDDA3pp, no gene assigned.
- enter + fe3 → feenter in the extracellular space. ijo1366_ECOLI_2079_FEENTERexs, no gene assigned.
- murein5p5p5p → 2 ala-D + murein5px4px4p in the periplasm. ijo1366_ECOLI_1355_MCTP2App, no gene assigned.
- H2O + murein5px4px4p → ala-D + murein4px4px4p in the periplasm. ijo1366_ECOLI_1273_MDDCP2pp, no gene assigned.
- H2O + murein4px4px4p → murein4px4p4p in the periplasm. ijo1366_ECOLI_1263_MDDEP4pp, no gene assigned.
- murein4px4p4p → anhgm4p + murein4px4p in the periplasm. ijo1366_ECOLI_1352_MLTGY4pp, no gene assigned.
- H2O + pe161 → 2agpe161 + H+ + hdcea in the periplasm. ijo1366_ECOLI_1306_PLIPA1E161pp, no gene assigned.
- H2O + cmp → Phosphate + cytd in the periplasm. ijo1366_ECOLI_1226_NTD4pp, no gene assigned.
- H2O + pe181 → 2agpe181 + H+ + ocdcea in the periplasm. ijo1366_ECOLI_1310_PLIPA1E181pp, no gene assigned.
- H2O + pe161 → 1agpe161 + H+ + hdcea in the periplasm. ijo1366_ECOLI_1305_PLIPA2E161pp, no gene assigned.
- 1agpe161 + H2O → H+ + Glycerophosphoethanolamine + hdcea in the periplasm. ijo1366_ECOLI_1184_LPLIPAL1E161pp, no gene assigned.
- 6 H2O + minohp → 6 Phosphate + inost in the periplasm. ijo1366_ECOLI_1178_PHYTSpp, no gene assigned.
- H2O + LACT → glc-D + gal in the periplasm. ijo1366_ECOLI_1257_LACZpp, no gene assigned.
- colipa + uLa4n → udcpp + acolipa in the periplasm. ijo1366_ECOLI_1229_LA4NTpp, no gene assigned.
- H2O + g3pc → H+ + glyc3p + chol in the periplasm. ijo1366_ECOLI_1243_GPDDA1pp, no gene assigned.
- H2O + udpgal → 2 H+ + ump + gal1p in the periplasm. ijo1366_ECOLI_1342_UDPGALPpp, no gene assigned.
- H2O + gal1p → Phosphate + gal in the periplasm. ijo1366_ECOLI_1249_GAL1PPpp, no gene assigned.
- H2O + pgp180 → Phosphate + pg180 in the periplasm. ijo1366_ECOLI_1330_PGPP180pp, no gene assigned.
- H2O + pe120 → 1agpe120 + H+ + ddca in the periplasm. ijo1366_ECOLI_1297_PLIPA2E120pp, no gene assigned.
- 1agpe120 + H2O → H+ + Glycerophosphoethanolamine + ddca in the periplasm. ijo1366_ECOLI_1180_LPLIPAL1E120pp, no gene assigned.
- gal-bD → gal in the periplasm. ijo1366_ECOLI_1248_GALM2pp, no gene assigned.
- H2O + pe140 → 2agpe140 + H+ + ttdca in the periplasm. ijo1366_ECOLI_1300_PLIPA1E140pp, no gene assigned.
- H2O + udpg → 2 H+ + g1p + ump in the periplasm. ijo1366_ECOLI_1341_UDPGPpp, no gene assigned.
- H2O + g1p → Phosphate + glc-D in the periplasm. ijo1366_ECOLI_1242_G1PPpp, no gene assigned.
- H2O + udpglcur → 2 H+ + ump + glcur1p in the periplasm. ijo1366_ECOLI_1343_UGLCURPpp, no gene assigned.
- H2O + glcur1p → Phosphate + glcur in the periplasm. ijo1366_ECOLI_1250_GUR1PPpp, no gene assigned.
- H2O + pe141 → 1agpe141 + H+ + ttdcea in the periplasm. ijo1366_ECOLI_1301_PLIPA2E141pp, no gene assigned.
- 1agpe141 + H2O → H+ + Glycerophosphoethanolamine + ttdcea in the periplasm. ijo1366_ECOLI_1182_LPLIPAL1E141pp, no gene assigned.
- h + hdca + colipa → h2o + hacolipa in the extracellular space. ijo1366_ECOLI_2077_LIPAHT2ex, no gene assigned.
- H2O + dAMP → Phosphate + dad-2 in the periplasm. ijo1366_ECOLI_1231_NTD6pp, no gene assigned.
- murein5p5p → alaala + murein5px3p in the periplasm. ijo1366_ECOLI_1354_MCTP1Bpp, no gene assigned.
- H2O + murein5px3p → alaala + murein3px3p in the periplasm. ijo1366_ECOLI_1268_MLDCP3App, no gene assigned.
- H2O + murein3px3p → murein3p3p in the periplasm. ijo1366_ECOLI_1258_MLDEP1pp, no gene assigned.
- H2O + murein5px3p → murein5p3p in the periplasm. ijo1366_ECOLI_1269_MLDEP2pp, no gene assigned.
- fe3 + fecrm-un → fecrm in the extracellular space. ECOLI_2081_FECRMexs, no gene assigned.
- H2O + pgp181 → Phosphate + pg181 in the periplasm. ijo1366_ECOLI_1331_PGPP181pp, no gene assigned.
- H2O + dtmp → Phosphate + thymd in the periplasm. ijo1366_ECOLI_1238_NTD5pp, no gene assigned.
- 2 unagamuf → H+ + C03543 + eca2und in the periplasm. ECOLI_1175_ECAP1pp, no gene assigned.
- H2O + C03543 → Phosphate + H+ + udcpp in the periplasm. ECOLI_1339_UDCPDPpp, no gene assigned.
- eca2und + unagamuf → H+ + C03543 + eca3und in the periplasm. ECOLI_1240_ECAP2pp, no gene assigned.
- eca3und + unagamuf → H+ + C03543 + eca4und in the periplasm. ECOLI_1241_ECAP3pp, no gene assigned.
- colipa + eca4und → H+ + C03543 + eca4colipa in the periplasm. ECOLI_1227_ECA4OALpp, no gene assigned.
- colipa + eca4und → H+ + eca4colipa + Undecaprenyl diphosphate; C04574 in the periplasm. Enterobacterial common antigen (x4) O-antigen ligase (periplasm), no gene assigned.
- colipa + Undecaprenyl diphosphate; C04574 → udcpp + Core oligosaccharide lipid A diphosphate in the periplasm. Lipid A core kinase (periplasm), no gene assigned.
- H2O + Undecaprenyl diphosphate; C04574 → Phosphate + H+ + udcpp in the periplasm. Undecaprenyl-diphosphatase (periplasm), no gene assigned.
- eca3und + unagamuf → H+ + eca4und + Undecaprenyl diphosphate; C04574 in the periplasm. Enterobacterial common antigen polymerase (periplasm), no gene assigned.
- eca2und + unagamuf → H+ + eca3und + Undecaprenyl diphosphate; C04574 in the periplasm. Enterobacterial common antigen polymerase (periplasm), no gene assigned.
- H2O + pgp120 → Phosphate + pg120 in the periplasm. ijo1366_ECOLI_1325_PGPP120pp, no gene assigned.
- H2O + pe181 → 1agpe181 + H+ + ocdcea in the periplasm. ijo1366_ECOLI_1309_PLIPA2E181pp, no gene assigned.
- 1agpe181 + H2O → H+ + Glycerophosphoethanolamine + ocdcea in the periplasm. ijo1366_ECOLI_1186_LPLIPAL1E181pp, no gene assigned.
- H2O + pe141 → 2agpe141 + H+ + ttdcea in the periplasm. ijo1366_ECOLI_1302_PLIPA1E141pp, no gene assigned.
- H2O + uacgam → 2 H+ + ump + acgam1p in the periplasm. ijo1366_ECOLI_1338_UACGAMPpp, no gene assigned.
- H2O + acgam1p → Phosphate + acgam in the periplasm. ijo1366_ECOLI_1210_ACGAM1PPpp, no gene assigned.
- H2O + tre → 2 glc-D in the periplasm. ijo1366_ECOLI_1336_TREHpp, no gene assigned.
- H2O + pgp161 → Phosphate + pg161 in the periplasm. ijo1366_ECOLI_1329_PGPP161pp, no gene assigned.
- H2O + 23camp → H+ + 3amp in the periplasm. ijo1366_ECOLI_1201_23PDE7pp, no gene assigned.
- H2O + 3amp → Phosphate + adn in the periplasm. ijo1366_ECOLI_1205_3NTD7pp, no gene assigned.
- H2O + imp → Phosphate + ins in the periplasm. ijo1366_ECOLI_1256_NTD11pp, no gene assigned.
- H2O + pgp140 → Phosphate + pg140 in the periplasm. ijo1366_ECOLI_1326_PGPP140pp, no gene assigned.
- H2O + pgp160 → Phosphate + pg160 in the periplasm. ijo1366_ECOLI_1328_PGPP160pp, no gene assigned.
- H2O + ppt → Phosphate + h2 in the periplasm. ijo1366_ECOLI_1332_PPTHpp, no gene assigned.
- arbtn + fe3 → arbtn in the extracellular space. ECOLI_2076_ARBTNexs, no gene assigned.
- H2O + pser-L → Phosphate + ser-L in the periplasm. ijo1366_ECOLI_1333_PSP_Lpp, no gene assigned.
- H2O + pe160 → 2agpe160 + H+ + hdca in the periplasm. ijo1366_ECOLI_1304_PLIPA1E160pp, no gene assigned.
- tsul + cyan → H+ + so3 + tcynt in the periplasm. ijo1366_ECOLI_1230_CYANSTpp, no gene assigned.
- H2O + pgp141 → Phosphate + pg141 in the periplasm. ijo1366_ECOLI_1327_PGPP141pp, no gene assigned.
- lipa + pe161 → 12dgr161 + enlipa in the periplasm. ijo1366_ECOLI_1347_PETNT161pp, no gene assigned.
- fe3 + feoxam-un → feoxam in the extracellular space. ECOLI_2082_FEOXAMexs, no gene assigned.
- H2O + xmp → Phosphate + xtsn in the periplasm. ijo1366_ECOLI_1345_NTD10pp, no gene assigned.
- arbtn + fe3 → Aerobactin in the extracellular space. Aerobactin Fe-loading reaction (spontaneous), no gene assigned.
- 2 unagamuf → H+ + eca2und + Undecaprenyl diphosphate; C04574 in the periplasm. Enterobacterial common antigen polymerase (periplasm), no gene assigned.
- fe3 + fe3hox-un → fe3hox in the extracellular space. Fe(III) hydroxamate Fe-loading reaction (spontaneaous), no gene assigned.
- fe3 + fecrm-un → fecrm in the extracellular space. Ferrichrome Fe(III)-loading reaction (spontaneous), no gene assigned.
- fe3 + feoxam-un → feoxam in the extracellular space. Ferroxamine Fe3-loading reaction (spontaneous), no gene assigned.
- 2 5aop → 2 H2O + H+ + ppbng in the cytosol. ijo1366_ECOLI_3_PPBNGS, no gene assigned.
- NADPH + H+ + 5apru → NADP + 5aprbu in the cytosol. ijo1366_ECOLI_265_APRAUR, no gene assigned.
- H2O + 5aprbu → Phosphate + 4r5au in the cytosol. ijo1366_ECOLI_264_PMDPHT, no gene assigned.
- 4r5au + db4p → 2 H2O + Phosphate + dmlz in the cytosol. ijo1366_ECOLI_261_RBFSa, no gene assigned.
- 2 dmlz → Riboflavin + 4r5au in the cytosol. ijo1366_ECOLI_19_RBFSb, no gene assigned.
- Glucose-1-phosphate + Riboflavin ⇌ D-Glucose + fmn in the cytosol. D-Glucose-1-phosphate:riboflavin 5'-phosphotransferase, no gene assigned.
- D-Glucose ⇌ fru in the cytosol. ijo1366_ECOLI_814_XYLI2, no gene assigned.
- ATP + fru → ADP + H+ + D-fructose-6-phosphate in the cytosol. ijo1366_ECOLI_489_HEX7, no gene assigned.
- CTP + D-fructose-6-phosphate ⇌ cdp + D-fructose-1,6-bisphosphate in the cytosol. CTP:D-fructose-6-phosphate 1-phosphotransferase, no gene assigned.
- Pyruvate + CTP ⇌ Phosphoenolpyruvate + cdp in the cytosol. CTP:pyruvate O2-phosphotransferase, no gene assigned.
- uacgam + Phosphoenolpyruvate → Phosphate + uaccg in the cytosol. ijo1366_ECOLI_1119_UAGCVT, no gene assigned.
- NADPH + H+ + uaccg → NADP + uamr in the cytosol. ijo1366_ECOLI_920_UAPGR, no gene assigned.
- ATP + L-Alanine + uamr → ADP + Phosphate + H+ + uama in the cytosol. ijo1366_ECOLI_382_UAMAS, no gene assigned.
- ATP + glu-D + uama → ADP + Phosphate + H+ + uamag in the cytosol. ijo1366_ECOLI_500_UAMAGS, no gene assigned.
- ATP + 26dap-M + uamag → ADP + Phosphate + H+ + ugmd in the cytosol. ijo1366_ECOLI_79_UAAGDS, no gene assigned.
- ATP + alaala + ugmd → ADP + Phosphate + H+ + UDP-N-acetylmuramoyl-L-Ala-D-gamma-Glu-6-carboxy-L-Lys-(D-Ala)2 in the cytosol. ijo1366_ECOLI_386_UGMDDS, no gene assigned.
- Undecaprenylphosphate + UDP-N-acetylmuramoyl-L-Ala-D-gamma-Glu-6-carboxy-L-Lys-(D-Ala)2 → ump + uagmda in the cytosol. ijo1366_ECOLI_1161_PAPPT3, no gene assigned.
- ATP + ump ⇌ ADP + udp in the cytosol. ijo1366_ECOLI_571_UMPK, no gene assigned.